One subsystem of Path2Models BMID000000142755, a genome-scale metabolic model of Mannheimia haemolytica USDA-ARS-USMARC-183: 7 reactions and 4 genes.
The model assigns no subsystems; reactions are grouped by the KEGG pathway of their KEGG reaction, so a group may be only a fragment of its pathway. Arrows are two-way because the pipeline did not curate directions.

reaction | equation | compartment | EC | gene rule | PMID
O3-acetyl-L-serine:hydrogen-sulfide 2-amino-2-carboxyethyltransferase | acetate + L-cysteine zwitterion <-> O-acetyl-L-serine zwitterion + hydrogen sulfide | intracellular | 2.5.1.47, 2.5.1.49, 2.5.1.65, 4.2.99.8 | D650_8360 | -
acetyl-CoA:L-serine O-acetyltransferase | CoA + O-acetyl-L-serine zwitterion <-> acetyl-CoA(4-) + L-serine | intracellular | 2.3.1.30 | D650_4350 | -
hydrogen-sulfide:NADP+ oxidoreductase | 3 H2O + 3 NADP(+) + hydrogen sulfide <-> 3 H(+) + 3 NADPH + HSO(3)(-) | intracellular | 1.8.1.2, 1.8.2.2 | D650_1690 | -
Hydrogen-sulfide:ferredoxin oxidoreductase | 8 H(+) + 3 reduced ferredoxin + HSO(3)(-) <-> 3 oxidized ferredoxin + 3 H2O + hydrogen sulfide | intracellular | 1.8.7.1 | D650_1690 | -
hydrogen-sulfide:acceptor oxidoreductase | 3 H2O + hydrogen sulfide + an oxidized electron acceptor <-> 6 H(+) + AH2 + HSO(3)(-) | intracellular | 1.8.99.1 | D650_1690 | -
3'-Phospho-5'-adenylyl sulfate 3'-phosphohydrolase | H2O + 3'-phosphoadenosine-5'-phosphosulfate <-> adenosine 5'-phosphosulfate + phosphate | intracellular | 3.1.3.7 | D650_4750 | -
ATP:adenylylsulfate 3'-phosphotransferase | H(+) + 3'-phosphoadenosine-5'-phosphosulfate + ADP <-> adenosine 5'-phosphosulfate + ATP | intracellular | 2.7.1.25 | D650_4750 | -

Genes: D650_8360, D650_4350, D650_4750, D650_1690

Subsystem: Sulfur metabolism